One subsystem of Megasphaera_sp__UPII_135-E_SEED_model (LuisSoares/MMinte), a genome-scale metabolic model of Megasphaera sp. UPII 135-E: 46 reactions and 49 genes.
The model file names no subsystems; reactions are grouped by the subsystem or pathway that their identifiers have in BiGG, VMH, KEGG or MetaCyc, so a group may be only a fragment of its pathway.

1. guanosine 3 5 bisdiphosphate 3 diphosphohydrolase, EC 3.1.7.2
   H2O + Guanosine 3',5'-bis(diphosphate) => PPi + GDP  (cytosol_0)
   Genes: fig|1000569.4.peg.1253

2. ATP:AMP phosphotransferase, EC 2.7.4.3
   ATP + AMP + H+ <=> 2 ADP  (cytosol_0)
   Genes: (fig|1000569.4.peg.532 or RefSeq.1000569.4.NZ_AFUG01000014.CDS.10743.11393.fwd) or (RefSeq.1000569.4.NZ_AFUG01000032.CDS.75238.76056.rev or RefSeq.1000569.4.NZ_AFUG01000018.CDS.35019.35825.fwd)

3. 2 Deoxyguanosine 5 triphosphate oxydized thioredoxin 2 oxidoreductase, EC 1.17.4.2
   GTP + trdrd => H2O + dGTP + trdox  (cytosol_0)
   Genes: fig|1000569.4.peg.413

4. dGTP triphosphohydrolase, EC 3.1.5.1
   H2O + dGTP <=> Deoxyguanosine + Triphosphate  (cytosol_0)
   Genes: fig|1000569.4.peg.710

5. Deoxyguanosine:orthophosphate ribosyltransferase, EC 2.4.2.1, 2.4.2.4
   Phosphate + Deoxyguanosine <=> Guanine + deoxyribose-1-phosphate  (cytosol_0)
   Genes: RefSeq.1000569.4.NZ_AFUG01000017.CDS.13901.14608.rev or fig|1000569.4.peg.570

6. guanosine phosphate alpha D ribosyltransferase, EC 2.4.2.1, 2.4.2.15
   Phosphate + Guanosine <=> Guanine + Ribose 1-phosphate  (cytosol_0)
   Genes: RefSeq.1000569.4.NZ_AFUG01000017.CDS.13901.14608.rev or fig|1000569.4.peg.570

7. GMP diphosphate 5 phospho alpha D ribosyltransferase, EC 2.4.2.22, 2.4.2.7, 2.4.2.8
   PRPP + Guanine => PPi + H+ + GMP  (cytosol_0)
   Genes: fig|1000569.4.peg.1016

8. ATP GMP phosphotransferase, EC 2.7.4.8
   ATP + H+ + GMP <=> ADP + GDP  (cytosol_0)
   Genes: (fig|1000569.4.peg.874 or RefSeq.1000569.4.NZ_AFUG01000032.CDS.4097.4708.fwd) or (fig|1000569.4.peg.874 or RefSeq.1000569.4.NZ_AFUG01000032.CDS.4097.4708.fwd)

9. Guanine aminohydrolase, EC 3.5.4.3
   H2O + H+ + Guanine => NH3 + XAN  (cytosol_0)
   Genes: RefSeq.1000569.4.NZ_AFUG01000048.CDS.18369.19391.rev or fig|1000569.4.peg.1435

10. hypoxanthine NAD oxidoreductase, EC 1.17.1.4
   H2O + NAD + HYXN <=> NADH + H+ + XAN  (cytosol_0)
   Genes: fig|1000569.4.peg.1473

11. xanthine:NAD+ oxidoreductase, EC 1.1.1.204, 1.17.1.4
   H2O + NAD + XAN => NADH + H+ + Urate  (cytosol_0)
   Genes: unknown gene and fig|1000569.4.peg.1473 and unknown gene

12. urate 3 ribonucleoside phosphate D ribosyltransferase, EC 2.4.2.16
   Phosphate + Urate-3-ribonucleoside <=> Urate + Ribose 1-phosphate  (cytosol_0)
   Genes: RefSeq.1000569.4.NZ_AFUG01000042.CDS.2274.3587.rev or fig|1000569.4.peg.1234

13. inosine phosphate alpha D ribosyltransferase, EC 2.4.2.1, 2.4.2.15
   Phosphate + Inosine <=> HYXN + Ribose 1-phosphate  (cytosol_0)
   Genes: RefSeq.1000569.4.NZ_AFUG01000017.CDS.13901.14608.rev or fig|1000569.4.peg.570

14. IMP diphosphate phospho D ribosyltransferase, EC 2.4.2.8
   PRPP + HYXN => PPi + H+ + IMP  (cytosol_0)
   Genes: fig|1000569.4.peg.1016

15. IMP:L-aspartate ligase (GDP-forming), EC 6.3.4.4
   GTP + L-Aspartate + IMP => Phosphate + GDP + 2 H+ + Adenylosuccinate  (cytosol_0)
   Genes: fig|1000569.4.peg.1357

16. N6 1 2 dicarboxyethylAMP AMP lyase fumarate forming, EC 4.3.2.2
   Adenylosuccinate <=> AMP + Fumarate  (cytosol_0)
   Genes: (fig|1000569.4.peg.1447 or RefSeq.1000569.4.NZ_AFUG01000049.CDS.49.1341.rev) or (fig|1000569.4.peg.1447 or RefSeq.1000569.4.NZ_AFUG01000049.CDS.49.1341.rev)

17. 1 5 Phosphoribosyl 5 amino 4 N succinocarboxamide imidazole AMP lyase, EC 4.3.2.2
   SAICAR <=> H+ + Fumarate + AICAR  (cytosol_0)
   Genes: (fig|1000569.4.peg.1447 or RefSeq.1000569.4.NZ_AFUG01000049.CDS.49.1341.rev) or (fig|1000569.4.peg.1447 or RefSeq.1000569.4.NZ_AFUG01000049.CDS.49.1341.rev)

18. 10 Formyltetrahydrofolate 5 phosphoribosyl 5 amino 4 imidazolecarboxamide formyltransferase, EC 2.1.2.3
   10-Formyltetrahydrofolate + AICAR <=> Tetrahydrofolate + FAICAR  (cytosol_0)
   Genes: (fig|1000569.4.peg.1186 or fig|1000569.4.peg.360 or fig|1000569.4.peg.359) and (fig|1000569.4.peg.1186 or fig|1000569.4.peg.360 or fig|1000569.4.peg.359)

19. 10 Formyltetrahydrofolate 5 phosphoribosylglycinamide formyltransferase, EC 2.1.2.2
   10-Formyltetrahydrofolate + GAR <=> H+ + Tetrahydrofolate + N-Formyl-GAR  (cytosol_0)
   Genes: (fig|1000569.4.peg.1185 or RefSeq.1000569.4.NZ_AFUG01000038.CDS.39911.40522.fwd) or (fig|1000569.4.peg.1185 or RefSeq.1000569.4.NZ_AFUG01000038.CDS.39911.40522.fwd)

20. 5 Phosphoribosylformylglycinamide L glutamine amido ligase ADP forming, EC 6.3.5.3
   H2O + ATP + L-Glutamine + N-Formyl-GAR => ADP + Phosphate + L-Glutamate + H+ + 5'-Phosphoribosylformylglycinamidine  (cytosol_0)
   Genes: unknown gene and fig|1000569.4.peg.1370 and fig|1000569.4.peg.1370

21. 2 Formamido N1 5 phosphoribosylacetamidine cyclo ligase ADP forming, EC 6.3.3.1
   ATP + 5'-Phosphoribosylformylglycinamidine <=> ADP + Phosphate + H+ + AIR  (cytosol_0)
   Genes: (RefSeq.1000569.4.NZ_AFUG01000038.CDS.38851.39918.fwd or fig|1000569.4.peg.1184) or (RefSeq.1000569.4.NZ_AFUG01000038.CDS.38851.39918.fwd or fig|1000569.4.peg.1184)

22. IMP 1,2-hydrolase (decyclizing), EC 2.1.2.3, 3.5.4.10
   H2O + IMP <=> FAICAR  (cytosol_0)
   Genes: (fig|1000569.4.peg.1186 or fig|1000569.4.peg.360 or fig|1000569.4.peg.359) and (fig|1000569.4.peg.1186 or fig|1000569.4.peg.360 or fig|1000569.4.peg.359)

23. IMP:NAD+ oxidoreductase, EC 1.1.1.205
   H2O + NAD + IMP <=> NADH + H+ + XMP  (cytosol_0)
   Genes: RefSeq.1000569.4.NZ_AFUG01000036.CDS.60476.61933.rev or fig|1000569.4.peg.1148

24. Inosine ribohydrolase, EC 3.2.2.1, 3.2.2.2, 3.2.2.8
   H2O + Inosine <=> D-Ribose + HYXN  (cytosol_0)
   Genes: RefSeq.1000569.4.NZ_AFUG01000004.CDS.28531.29364.rev

25. Adenosine ribohydrolase, EC 3.2.2.1, 3.2.2.7, 3.2.2.8
   H2O + Adenosine <=> D-Ribose + Adenine  (cytosol_0)
   Genes: fig|1000569.4.peg.950 or RefSeq.1000569.4.NZ_AFUG01000032.CDS.78032.79273.rev

26. Adenine aminohydrolase, EC 3.5.4.2
   H2O + H+ + Adenine => NH3 + HYXN  (cytosol_0)
   Genes: fig|1000569.4.peg.1433

27. Deoxyinosine:orthophosphate ribosyltransferase, EC 2.4.2.1, 2.4.2.4
   Phosphate + Deoxyinosine <=> HYXN + deoxyribose-1-phosphate  (cytosol_0)
   Genes: RefSeq.1000569.4.NZ_AFUG01000017.CDS.13901.14608.rev or fig|1000569.4.peg.570

28. Deoxyadenosine:orthophosphate ribosyltransferase, EC 2.4.2.1
   Phosphate + Deoxyadenosine <=> Adenine + deoxyribose-1-phosphate  (cytosol_0)
   Genes: RefSeq.1000569.4.NZ_AFUG01000017.CDS.13901.14608.rev or fig|1000569.4.peg.570

29. AMP diphosphate phospho D ribosyltransferase, EC 2.4.2.7, 2.4.2.8
   PRPP + Adenine => PPi + AMP + H+  (cytosol_0)
   Genes: fig|1000569.4.peg.1436

30. Adenosine phosphate alpha D ribosyltransferase, EC 2.4.2.1
   Phosphate + Adenosine <=> Adenine + Ribose 1-phosphate  (cytosol_0)
   Genes: RefSeq.1000569.4.NZ_AFUG01000017.CDS.13901.14608.rev or fig|1000569.4.peg.570

31. Xanthosine:orthophosphate ribosyltransferase, EC 2.4.2.-, 2.4.2.1
   Phosphate + Xanthosine <=> XAN + Ribose 1-phosphate  (cytosol_0)
   Genes: RefSeq.1000569.4.NZ_AFUG01000017.CDS.13901.14608.rev or fig|1000569.4.peg.570

32. XMP:pyrophosphate phosphoribosyltransferase, EC 2.4.2.22, 2.4.2.8
   PRPP + XAN => PPi + H+ + XMP  (cytosol_0)
   Genes: fig|1000569.4.peg.1016 or (fig|1000569.4.peg.1369 or RefSeq.1000569.4.NZ_AFUG01000043.CDS.72357.72944.rev)

33. ATP ADP phosphatransferase
   <=>
   Genes: RefSeq.1000569.4.NZ_AFUG01000035.CDS.39267.39806.rev

34. 5 phosphoribosylamine diphosphate phospho alpha D ribosyltransferase glutamate amidating, EC 2.4.2.14
   H2O + L-Glutamine + PRPP => PPi + L-Glutamate + H+ + 5-Phosphoribosylamine  (cytosol_0)
   Genes: fig|1000569.4.peg.1183 or RefSeq.1000569.4.NZ_AFUG01000038.CDS.37446.38864.fwd

35. 5-Phospho-D-ribosylamine:glycine ligase (ADP-forming), EC 6.3.4.13
   ATP + Glycine + 5-Phosphoribosylamine => ADP + Phosphate + H+ + GAR  (cytosol_0)
   Genes: fig|1000569.4.peg.1187 or RefSeq.1000569.4.NZ_AFUG01000038.CDS.41136.42419.fwd

36. ATP:(d)GMP phosphotransferase, EC 2.7.4.12, 2.7.4.8
   ATP + H+ + dGMP <=> ADP + dGDP  (cytosol_0)
   Genes: (fig|1000569.4.peg.874 or RefSeq.1000569.4.NZ_AFUG01000032.CDS.4097.4708.fwd) or RefSeq.1000569.4.NZ_AFUG01000010.CDS.1732.2706.fwd or (fig|1000569.4.peg.874 or RefSeq.1000569.4.NZ_AFUG01000032.CDS.4097.4708.fwd)

37. 1 5 Phosphoribosyl 5 amino 4 carboxyimidazole L aspartate ligase ADP forming, EC 6.3.2.6
   ATP + L-Aspartate + 5'-Phosphoribosyl-4-carboxy-5-aminoimidazole => ADP + Phosphate + H+ + SAICAR  (cytosol_0)
   Genes: fig|1000569.4.peg.1231 or (RefSeq.1000569.4.NZ_AFUG01000038.CDS.38851.39918.fwd or fig|1000569.4.peg.1184)

38. ADPribose ribophosphohydrolase, EC 3.6.1.-, 3.6.1.13, 3.6.1.21
   H2O + ADPribose => AMP + 2 H+ + ribose-5-phosphate  (cytosol_0)
   Genes: fig|1000569.4.peg.1236

39. ATP GTP 3 diphosphotransferase, EC 2.7.6.5
   ATP + GTP <=> AMP + 2 H+ + Guanosine 5'-triphosphate,3'-diphosphate  (cytosol_0)
   Genes: fig|1000569.4.peg.1253

40. ATP dAMP phosphotransferase, EC 2.7.4.11, 2.7.4.3
   ATP + H+ + dAMP <=> ADP + dADP  (cytosol_0)
   Genes: (fig|1000569.4.peg.532 or RefSeq.1000569.4.NZ_AFUG01000014.CDS.10743.11393.fwd) or (RefSeq.1000569.4.NZ_AFUG01000032.CDS.75238.76056.rev or RefSeq.1000569.4.NZ_AFUG01000018.CDS.35019.35825.fwd)

41. ATP:adenosine 5'-phosphotransferase, EC 2.7.1.20, 2.7.1.74
   ATP + Adenosine <=> ADP + AMP + H+  (cytosol_0)
   Genes: RefSeq.1000569.4.NZ_AFUG01000004.CDS.27924.28526.rev or fig|1000569.4.peg.61

42. 5-Hydroxyisourate amidohydrolase, EC 3.5.2.17
   H2O + 5-Hydroxyisourate => H+ + 5-Hydroxy-2-oxo-4-ureido-2,5-dihydro-1H-imidazole-5-carboxylate  (cytosol_0)
   Genes: RefSeq.1000569.4.NZ_AFUG01000002.CDS.3371.4660.fwd or fig|1000569.4.peg.13

43. rxn04457
   5-Hydroxy-2-oxo-4-ureido-2,5-dihydro-1H-imidazole-5-carboxylate => CO2 + (R)-Allantoin  (cytosol_0)
   Genes: unknown gene

44. Deoxyadenosine aminohydrolase, EC 3.5.4.4
   H2O + H+ + Deoxyadenosine => NH3 + Deoxyinosine  (cytosol_0)
   Genes: RefSeq.1000569.4.NZ_AFUG01000048.CDS.18369.19391.rev or fig|1000569.4.peg.1435

45. Adenosine aminohydrolase, EC 3.5.4.4
   H2O + H+ + Adenosine => NH3 + Inosine  (cytosol_0)
   Genes: RefSeq.1000569.4.NZ_AFUG01000048.CDS.18369.19391.rev or fig|1000569.4.peg.1435

46. 2 Deoxyadenosine 5 triphosphate oxydized thioredoxin 2 oxidoreductase, EC 1.17.4.2
   ATP + trdrd => H2O + dATP + trdox  (cytosol_0)
   Genes: fig|1000569.4.peg.413

Genes: fig|1000569.4.peg.1016, RefSeq.1000569.4.NZ_AFUG01000017.CDS.13901.14608.rev, fig|1000569.4.peg.570, fig|1000569.4.peg.1447, RefSeq.1000569.4.NZ_AFUG01000049.CDS.49.1341.rev, fig|1000569.4.peg.1473, fig|1000569.4.peg.1253, fig|1000569.4.peg.532, RefSeq.1000569.4.NZ_AFUG01000014.CDS.10743.11393.fwd, RefSeq.1000569.4.NZ_AFUG01000032.CDS.75238.76056.rev, RefSeq.1000569.4.NZ_AFUG01000018.CDS.35019.35825.fwd, fig|1000569.4.peg.1433, fig|1000569.4.peg.413, RefSeq.1000569.4.NZ_AFUG01000035.CDS.39267.39806.rev, fig|1000569.4.peg.950, RefSeq.1000569.4.NZ_AFUG01000032.CDS.78032.79273.rev, fig|1000569.4.peg.1436, fig|1000569.4.peg.1183, RefSeq.1000569.4.NZ_AFUG01000038.CDS.37446.38864.fwd, fig|1000569.4.peg.1357, fig|1000569.4.peg.710, fig|1000569.4.peg.874, RefSeq.1000569.4.NZ_AFUG01000032.CDS.4097.4708.fwd, RefSeq.1000569.4.NZ_AFUG01000010.CDS.1732.2706.fwd, fig|1000569.4.peg.1231, RefSeq.1000569.4.NZ_AFUG01000038.CDS.38851.39918.fwd, fig|1000569.4.peg.1184, fig|1000569.4.peg.1369, RefSeq.1000569.4.NZ_AFUG01000043.CDS.72357.72944.rev, fig|1000569.4.peg.1186, fig|1000569.4.peg.360, fig|1000569.4.peg.359, fig|1000569.4.peg.1236, fig|1000569.4.peg.1187, RefSeq.1000569.4.NZ_AFUG01000038.CDS.41136.42419.fwd, RefSeq.1000569.4.NZ_AFUG01000042.CDS.2274.3587.rev, fig|1000569.4.peg.1234, RefSeq.1000569.4.NZ_AFUG01000004.CDS.28531.29364.rev, RefSeq.1000569.4.NZ_AFUG01000036.CDS.60476.61933.rev, fig|1000569.4.peg.1148, fig|1000569.4.peg.1370, RefSeq.1000569.4.NZ_AFUG01000004.CDS.27924.28526.rev, fig|1000569.4.peg.61, RefSeq.1000569.4.NZ_AFUG01000002.CDS.3371.4660.fwd, fig|1000569.4.peg.13, RefSeq.1000569.4.NZ_AFUG01000048.CDS.18369.19391.rev, fig|1000569.4.peg.1435, fig|1000569.4.peg.1185, RefSeq.1000569.4.NZ_AFUG01000038.CDS.39911.40522.fwd

Subsystem: Purine metabolism